2-Oxocarboxylic acid metabolism - Oncorhynchus kisutch (coho salmon)
KEGG pathway oki01210
Organism: Oncorhynchus kisutch (coho salmon) (Eukaryotes > Animals > Fishes > other Teleostei)
Derived from the reference map by orthology, which does not show that the pathway is active here.
Class: Pathway map

2-Oxocarboxylic acids, also called 2-oxo acids and alpha-keto acids, are the most elementary set of metabolites that includes pyruvate (2-oxopropanoate), 2-oxobutanoate, oxaloacetate (2-oxosuccinate) and 2-oxoglutarate. This diagram illustrates the architecture of chain extension and modification reaction modules for 2-oxocarboxylic acids. The chain extension module RM001 is a tricarboxylic pathway where acetyl-CoA derived carbon is used to extend the chain length by one. The chain modification modules RM002 (including RM032) and RM033, together with a reductive amination step (RC00006 or RC00036), generate basic and branched-chain amino acids, respectively. The modification module RM030 is used in the biosynthesis of glucosinolates, a class of plant secondary metabolites, for conversion to oxime followed by addition of thio-glucose moiety. Furthermore, the chain extension from 2-oxoadipate to 2-oxosuberate is followed by coenzyme B biosynthesis in methonogenic archaea.

## Citrate cycle, first carbon oxidation, oxaloacetate => 2-oxoglutarate (module M00010, complete in this genome)
1. Oxaloacetate + Acetyl-CoA => Citrate. Citrate + CoA <=> Acetyl-CoA + H2O + Oxaloacetate (R00351, EC 2.3.3.1). Catalysed by citrate synthase: 109869003, 109891220, 109908208.
2. Citrate => Isocitrate. Citrate <=> cis-Aconitate + H2O (R01325, EC 4.2.1.3). Catalysed by aconitate hydratase: 109870152, aco1 (109881004), 109897317, 109898583, 109899993. Then: Isocitrate <=> cis-Aconitate + H2O (R01900, EC 4.2.1.3). Catalysed by aconitate hydratase: 109870152, aco1, 109897317, 109898583, 109899993. Alternatively: Citrate <=> Isocitrate (R01324, EC 4.2.1.3). Catalysed by aconitate hydratase: 109870152, aco1, 109897317, 109898583, 109899993.
3. Isocitrate => 2-Oxoglutarate. Isocitrate + NADP+ <=> Oxalosuccinate + NADPH + H+ (R01899, EC 1.1.1.42). Catalysed by isocitrate dehydrogenase: idh2 (109867279), 109867781, 109877235, 109881709, 109889376, 116362575. Then: Oxalosuccinate <=> 2-Oxoglutarate + CO2 (R00268, EC 1.1.1.42). Catalysed by isocitrate dehydrogenase: idh2, 109867781, 109877235, 109881709, 109889376, 116362575. Alternatively: Isocitrate + NADP+ <=> 2-Oxoglutarate + CO2 + NADPH + H+ (R00267, EC 1.1.1.42). Catalysed by isocitrate dehydrogenase: idh2, 109867781, 109877235, 109881709, 109889376, 116362575. Alternatively: Isocitrate + NAD+ <=> 2-Oxoglutarate + CO2 + NADH + H+ (R00709, EC 1.1.1.41). Catalysed by isocitrate dehydrogenase (NAD+): 109869155, 109882993, 109884749, 109887235, 109892195, 109908320.

## Further reactions
3-Methyl-2-oxobutanoic acid <=> L-Valine. L-Valine + 2-Oxoglutarate <=> 3-Methyl-2-oxobutanoic acid + L-Glutamate (R01214, EC 2.6.1.42). Catalysed by branched-chain amino acid aminotransferase: bcat1 (109864297), 109898706, 109898710.
(S)-3-Methyl-2-oxopentanoic acid <=> L-Isoleucine. L-Isoleucine + 2-Oxoglutarate <=> (S)-3-Methyl-2-oxopentanoic acid + L-Glutamate (R02199, EC 2.6.1.42). Catalysed by branched-chain amino acid aminotransferase: bcat1, 109898706, 109898710.
L-Glutamate => N-Acetyl-L-glutamate. Acetyl-CoA + L-Glutamate <=> CoA + N-Acetyl-L-glutamate (R00259, EC 2.3.1.1). Catalysed by N-acetylglutamate synthase: nags (109898320).
N-Acetylornithine => L-Ornithine. N-Acetylornithine + H2O <=> Acetate + L-Ornithine (R00669, EC 3.5.1.14). Catalysed by aminoacylase: acy1 (109892549).
2-Oxoglutarate <=> L-Glutamate. L-Alanine + 2-Oxoglutarate <=> Pyruvate + L-Glutamate (R00258, EC 2.6.1.2). Catalysed by alanine transaminase: 109871471, 109875353, 109886229, 109886890, 109895491, 109899279, 109902804, si:ch211-217a12.1 (109909845), 116358651, 116358652.
Links 2-Oxoglutarate + L-Phenylalanine and L-Glutamate + Phenylpyruvate. L-Phenylalanine + 2-Oxoglutarate <=> Phenylpyruvate + L-Glutamate (R00694, EC 2.6.1.1). Catalysed by aspartate aminotransferase, cytoplasmic: 109876934, 109882343, got1l1 (109895116), got1 (109898898), 116352943; aspartate aminotransferase, mitochondrial: got2a (109867099), 109882441, 109888368, 109889340.
Links 2-Oxoglutarate + L-Tyrosine and L-Glutamate + 3-(4-Hydroxyphenyl)pyruvate. L-Tyrosine + 2-Oxoglutarate <=> 3-(4-Hydroxyphenyl)pyruvate + L-Glutamate (R00734, EC 2.6.1.1). Catalysed by aspartate aminotransferase, cytoplasmic: 109876934, 109882343, got1l1, got1, 116352943; aspartate aminotransferase, mitochondrial: got2a, 109882441, 109888368, 109889340.
2-Oxoglutarate => Succinyl-CoA. 2-Oxoglutarate + CoA + NAD+ <=> Succinyl-CoA + CO2 + NADH + H+ (R08549, EC 1.2.1.105). Catalysed by 2-oxoglutarate dehydrogenase E1 component: 109868250, 109873776, ogdha (109884275); dihydrolipoyl dehydrogenase: 109867126, 109897784; 2-oxoglutarate dehydrogenase E2 component (dihydrolipoamide succinyltransferase): 109881454, 109882951, dlst (109894507), 109904051.
2-Oxoadipate => Glutaryl-CoA. 2-Oxoadipate + CoA + NAD+ <=> Glutaryl-CoA + CO2 + NADH + H+ (R01933, EC 1.2.1.-). Catalysed by dihydrolipoyl dehydrogenase: 109867126, 109897784; 2-oxoglutarate dehydrogenase E2 component (dihydrolipoamide succinyltransferase): 109881454, 109882951, dlst, 109904051; 2-oxoadipate dehydrogenase E1 component: 109867047, 109889674.
2-Oxoadipate <=> L-2-Aminoadipate. L-2-Aminoadipate + 2-Oxoglutarate <=> 2-Oxoadipate + L-Glutamate (R01939, EC 2.6.1.39). Catalysed by kynurenine/2-aminoadipate aminotransferase: aadat (109896943).
Pyruvate => Acetyl-CoA. Pyruvate + CoA + NAD+ <=> Acetyl-CoA + CO2 + NADH + H+ (R00209, EC 1.2.1.104). Catalysed by pyruvate dehydrogenase E1 component subunit alpha: 109872568, pdha1a (109873622), 109898999, 109909898; pyruvate dehydrogenase E1 component subunit beta: 109881511, pdhb (109891677); dihydrolipoyl dehydrogenase: 109867126, 109897784; pyruvate dehydrogenase E2 component (dihydrolipoyllysine-residue acetyltransferase): dlat (109873348), 109877917.
3-Methyl-2-oxobutanoic acid => 2-Methylpropanoyl-CoA. 3-Methyl-2-oxobutanoic acid + CoA + NAD+ <=> 2-Methylpropanoyl-CoA + CO2 + NADH + H+ (R01210, EC 1.2.1.25). Catalysed by 2-oxoisovalerate dehydrogenase E1 component subunit alpha: bckdha (109881683); 2-oxoisovalerate dehydrogenase E1 component subunit beta: 109864604, 109902209; dihydrolipoyl dehydrogenase: 109867126, 109897784; 2-oxoisovalerate dehydrogenase E2 component (dihydrolipoyl transacylase): 109889084, 109902347.
2-Oxobutanoate <=> (S)-2-Aminobutanoate. (S)-2-Aminobutanoate + 2-Oxoglutarate <=> 2-Oxobutanoate + L-Glutamate (R10991, EC 2.6.1.42). Catalysed by branched-chain amino acid aminotransferase: bcat1, 109898706, 109898710.
2-Oxobutanoate <=> (S)-2-Aminobutanoate. L-Alanine + 2-Oxobutanoate <=> Pyruvate + (S)-2-Aminobutanoate (R10992, EC 2.6.1.44). Catalysed by alanine-glyoxylate transaminase / (R)-3-amino-2-methylpropionate-pyruvate transaminase: agxt2 (109892312).
(S)-3-Methyl-2-oxopentanoic acid => (S)-2-Methylbutanoyl-CoA. (S)-3-Methyl-2-oxopentanoic acid + CoA + NAD+ <=> (S)-2-Methylbutanoyl-CoA + CO2 + NADH + H+ (R03171, EC 1.2.1.25). Catalysed by 2-oxoisovalerate dehydrogenase E1 component subunit alpha: bckdha; 2-oxoisovalerate dehydrogenase E1 component subunit beta: 109864604, 109902209; dihydrolipoyl dehydrogenase: 109867126, 109897784; 2-oxoisovalerate dehydrogenase E2 component (dihydrolipoyl transacylase): 109889084, 109902347.
Oxaloacetate <=> L-Aspartate. L-Aspartate + 2-Oxoglutarate <=> Oxaloacetate + L-Glutamate (R00355, EC 2.6.1.1). Catalysed by aspartate aminotransferase, cytoplasmic: 109876934, 109882343, got1l1, got1, 116352943; aspartate aminotransferase, mitochondrial: got2a, 109882441, 109888368, 109889340.
4-Methyl-2-oxopentanoate <=> L-Leucine. L-Leucine + 2-Oxoglutarate <=> 4-Methyl-2-oxopentanoate + L-Glutamate (R01090, EC 2.6.1.42). Catalysed by branched-chain amino acid aminotransferase: bcat1, 109898706, 109898710.
4-Methyl-2-oxopentanoate => 3-Methylbutanoyl-CoA. 4-Methyl-2-oxopentanoate + CoA + NAD+ <=> 3-Methylbutanoyl-CoA + CO2 + NADH + H+ (R01651, EC 1.2.1.25). Catalysed by 2-oxoisovalerate dehydrogenase E1 component subunit alpha: bckdha; 2-oxoisovalerate dehydrogenase E1 component subunit beta: 109864604, 109902209; dihydrolipoyl dehydrogenase: 109867126, 109897784; 2-oxoisovalerate dehydrogenase E2 component (dihydrolipoyl transacylase): 109889084, 109902347.
L-Alanine <=> Pyruvate. L-Alanine + Glyoxylate <=> Pyruvate + Glycine (R00369, EC 2.6.1.44). Catalysed by alanine-glyoxylate transaminase / (R)-3-amino-2-methylpropionate-pyruvate transaminase: agxt2; alanine-glyoxylate transaminase / serine-glyoxylate transaminase / serine-pyruvate transaminase: agxtb (109875060), agxta (109881853).
Links 2-Oxo-5-methylthiopentanoic acid and Homomethionine. 2-Oxo-5-methylthiopentanoic acid + L-Amino acid <=> Homomethionine + 2-Oxo acid (R08622, EC 2.6.1.-). Catalysed by branched-chain amino acid aminotransferase: bcat1, 109898706, 109898710.
Links 2-Oxo-6-methylthiohexanoic acid and Dihomomethionine. 2-Oxo-6-methylthiohexanoic acid + L-Amino acid <=> Dihomomethionine + 2-Oxo acid (R08626, EC 2.6.1.-). Catalysed by branched-chain amino acid aminotransferase: bcat1, 109898706, 109898710.

## Modules complete in this genome
Lysine degradation, lysine => saccharopine => acetoacetyl-CoA (M00032)
Citrate cycle, first carbon oxidation, oxaloacetate => 2-oxoglutarate (M00010)
Citrate cycle, second carbon oxidation, 2-oxoglutarate => oxaloacetate (M00011)
Pyruvate oxidation, pyruvate => acetyl-CoA (M00307)
